One subsystem of 556499.3 (emmamglass/ProbioticsAndWomensHealth), a genome-scale metabolic model of Propionibacterium acidifaciens: 3 reactions and 4 genes.
The model file names no subsystems; reactions are grouped by the subsystem or pathway that their identifiers have in BiGG, VMH, KEGG or MetaCyc, so a group may be only a fragment of its pathway.
Identifiers like noa:BKM31_32915 are KEGG genes, often of other species, which seem to stand in for this genome's matching genes.

reaction | equation | compartment | EC | gene rule | PMID
(R)-Prunasin beta-D-glucohydrolase | H2O + (R)-Prunasin ⇌ Mandelonitrile + ALPHA-D-GLUCOSE | cytosol | 3.2.1.118 | noa:BKM31_32915 or now:GBF35_11770 or mfol:DXT68_14260 | -
amygdalin beta-glucosidase | (R)-Prunasin + ALPHA-D-GLUCOSE ⇌ (R)-Amygdalin + H2O | cytosol | 3.2.1.117 | noa:BKM31_32915 or now:GBF35_11770 or mfol:DXT68_14260 | -
(5-Glutamyl)-peptide:amino-acid 5-glutamyltransferase | L-3-Cyanoalanine + L-Glutamate ⇌ gamma-Glutamyl-beta-cyanoalanine + H2O | cytosol | 2.3.2.2 | hpaz:K756_11830 | -

Subsystem: Cyanoamino acid metabolism